One subsystem of ModelinRefCondition (SystemsBioinformatics/cbmpy), a genome-scale metabolic model of Synechocystis sp. PCC 6803: 6 reactions and 6 genes.

1. phosphoglucosamine mutase, EC 5.4.2.10
   D-Glucosamine 1-phosphate <-> D-Glucosamine 6-phosphate  (cytosol)
   Genes: sll0726 or sll1758

2. glucosamine-1-phosphate N-acetyltransferase, EC 2.3.1.157
   Acetyl-CoA + D-Glucosamine 1-phosphate -> H+ + Coenzyme A + N-Acetyl-D-glucosamine 1-phosphate  (cytosol)
   Genes: sll0899

3. UDP-N-acetylglucosamine diphosphorylase, EC 2.7.7.23
   H+ + UTP + N-Acetyl-D-glucosamine 1-phosphate -> Diphosphate + UDP-N-acetyl-D-glucosamine  (cytosol)
   Genes: sll0899

4. UDP-N-acetylglucosamine 1-carboxyvinyltransferase, EC 2.5.1.7
   Phosphoenolpyruvate + UDP-N-acetyl-D-glucosamine -> Phosphate + UDP-N-acetyl-3-O-(1-carboxyvinyl)-D-glucosamine  (cytosol)
   Genes: slr0017

5. UDP-N-acetylenolpyruvoylglucosamine reductase, EC 1.1.1.158
   H+ + Nicotinamide adenine dinucleotide phosphate - reduced + UDP-N-acetyl-3-O-(1-carboxyvinyl)-D-glucosamine -> Nicotinamide adenine dinucleotide phosphate + UDP-N-acetylmuramate  (cytosol)
   Genes: slr1424

6. UDP-N-acetyl-D-glucosamine 2-epimerase (Hydrolysis), EC 5.1.3.14
   H2O + UDP-N-acetyl-D-glucosamine <-> H+ + UDP + N-Acetyl-D-mannosamine  (cytosol)
   Genes: slr0624

Genes: slr0017, sll0726, sll1758, sll0899, slr0624, slr1424

Subsystem: Aminosugars metabolism